One subsystem of Cacetobut_824Reg_sucr (ErlonMendes/Engenharia-Quimica-MATLAB), a genome-scale metabolic model of Clostridium acetobutylicum ATCC 824: 10 reactions and 13 genes.

1. arginase, EC 3.5.3.1
   H2O + L-Arginine => Urea + Ornithine  (cytosol)
   Genes: CAC1054

2. L-asparaginase, EC 3.5.1.1, 3.5.1.38, 3.5.5.4
   H2O + L-Asparagine => L-Aspartate + Ammonium  (cytosol)
   Genes: CAC1714

3. L-aspartase, EC 4.3.1.1
   L-Aspartate => Fumarate + Ammonium  (cytosol)
   Genes: CAC1652 or CAC0274

4. arginine deiminase
   H2O + L-Arginine => Ammonium + L-Citrulline  (cytosol)
   Genes: CAC0376

5. lysine decarboxylase, EC 4.1.1.18
   H+ + L-Lysine => CO2 + 1,5-Diaminopentane  (cytosol)
   Genes: CAC2338 or CAC0297

6. D-alanine transaminase, EC 2.6.1.21
   2-Oxoglutarate + beta-Alanine <=> Pyruvate + D-Glutamate  (cytosol)
   Genes: CAC0792

7. L-serine deaminase (rev)
   L-Serine <=> Pyruvate + Ammonium  (cytosol)
   Genes: CAC0673 and CAC0674

8. Ethanolamine ammonia-lyase, EC 4.3.1.7
   Ethanolamine => Ammonium + Acetaldehyde  (cytosol)
   Genes: CAC2717 and CAC2718

9. Threonine Aldolase
   L-Threonine <=> Acetaldehyde + Glycine  (cytosol)
   Genes: CAC3420

10. L-allo-Threonine Aldolase
   L-Allo-threonine <=> Acetaldehyde + Glycine  (cytosol)
   Genes: CAC3420

Genes: CAC1054, CAC1714, CAC0376, CAC2338, CAC0297, CAC1652, CAC0274, CAC0792, CAC2717, CAC2718, CAC3420, CAC0673, CAC0674

Subsystem: Amino acids and amines metabolism